Path2Models BMID000000140781: Tryptophan metabolism
Organism: Desulfobacterium autotrophicum (strain ATCC 43914 / DSM 3382 / HRM2)
16 reactions and 20 genes.
The model assigns no subsystems; reactions are grouped by the KEGG pathway of their KEGG reaction, so a group may be only a fragment of its pathway. Arrows are two-way because the pipeline did not curate directions.

reaction | equation | compartment | EC | gene rule | PMID
MNXR1863_i: (S)-3-Hydroxybutanoyl-CoA hydro-lyase | H2O + crotonoyl-CoA(4-) <-> (S)-3-hydroxybutanoyl-CoA(4-) | intracellular | 4.2.1.-, 4.2.1.116, 4.2.1.17, 4.2.1.55 | HRM2_42150 or HRM2_23920 or MetaCyc_GHLR_3741_MONOMER | -
MNXR2899_i: (S)-3-Hydroxybutanoyl-CoA:NAD+ oxidoreductase | H(+) + NADH(2-) + acetoacetyl-CoA(4-) <-> (S)-3-hydroxybutanoyl-CoA(4-) + NAD(+) | intracellular | 1.1.1.157, 1.1.1.211, 1.1.1.35 | HRM2_48410 or HRM2_03040 or HRM2_10050 or HRM2_16080 | -
MNXR654_i: Indole-3-acetaldehyde:NAD+ oxidoreductase | H2O + indole-3-acetaldehyde + NAD(+) <-> 2 H(+) + NADH(2-) + indole-3-acetate | intracellular | 1.2.1.3 | HRM2_11640 or HRM2_38600 or MetaCyc_GHLR_1164_MONOMER or MetaCyc_GHLR_3858_MONOMER | -
MNXR55042_i: Indole-3-acetamide amidohydrolase | H2O + indole-3-acetamide <-> NH4(+) + indole-3-acetate | intracellular | 3.5.1.4 | MetaCyc_GHLR_4383_MONOMER | -
MNXR3912_i: 3-Indoleacetonitrile aminohydrolase | H(+) + indole-3-acetonitrile + 2 H2O <-> H(+) + NH4(+) + indole-3-acetate | intracellular | 3.5.5.1 | MetaCyc_GHLR_2202_MONOMER | -
MNXR280_i: 5-Hydroxykynurenamine:oxygen oxidoreductase(deaminating)(flavin-containing) | H2O + 5-hydroxykynurenamine + dioxygen <-> NH4(+) + H2O + hydrogen peroxide + quinoline-4,6-diol | intracellular | 1.4.3.4 | HRM2_07830 | -
MNXR54910_i: 3-Hydroxykynurenamine:oxygen oxidoreductase(deaminating)(flavin-containing) | dioxygen + 3-Hydroxykynurenamine <-> NH4(+) + hydrogen peroxide + quinoline-4,8-diol | intracellular | 1.4.3.4 | HRM2_07830 | -
MNXR276_i: 5-Hydroxytryptamine:oxygen oxidoreductase(deaminating)(flavin-containing) | H(+) + H2O + serotonin + dioxygen <-> H(+) + (5-hydroxyindol-3-yl)acetaldehyde + NH4(+) + hydrogen peroxide | intracellular | 1.4.3.21, 1.4.3.22, 1.4.3.4 | HRM2_07830 or MetaCyc_GHLR_783_MONOMER | -
MNXR275_i: 5-Hydroxyindoleacetaldehyde:NAD+ oxidoreductase | 2 H(+) + NADH(2-) + (5-hydroxyindol-3-yl)acetate <-> (5-hydroxyindol-3-yl)acetaldehyde + H2O + NAD(+) | intracellular | 1.2.1.3 | HRM2_11640 or HRM2_38600 or MetaCyc_GHLR_1164_MONOMER or MetaCyc_GHLR_3858_MONOMER | -
MNXR274_i: 5-hydroxyindoleacetaldehyde:oxygen oxidoreductase | H(+) + (5-hydroxyindol-3-yl)acetate + hydrogen peroxide <-> (5-hydroxyindol-3-yl)acetaldehyde + H2O + dioxygen | intracellular | 1.2.3.1 | HRM2_11640 or HRM2_38600 | -
MNXR5148_i: Tryptamine:oxygen oxidoreductase(deaminating) | H(+) + H2O + dioxygen + tryptaminium <-> H(+) + NH4(+) + hydrogen peroxide + indole-3-acetaldehyde | intracellular | 1.4.3.21, 1.4.3.22, 1.4.3.4 | HRM2_07830 or MetaCyc_GHLR_783_MONOMER | -
MNXR46091_i: R02670 | 2 H(+) + 2 hydrogen peroxide + 2 superoxide + Cinnavalininate <-> 2 3-hydroxyanthranilate + 4 dioxygen | intracellular | 1.11.1.21, 1.11.1.6 | HRM2_01370 | -
MNXR7538_i: L-tryptophan:oxygen 2-oxidoreductase (decarboxylating) | dioxygen + L-tryptophan zwitterion <-> CO(2) + H2O + indole-3-acetamide | intracellular | 1.13.12.3 | - | -
MNXR15529_i: Indole-3-acetamide hydro-lyase | indole-3-acetamide <-> indole-3-acetonitrile + H2O | intracellular | 4.2.1.84 | - | -
MNXR341_i: Acetyl-CoA:acetyl-CoA C-acetyltransferase | CoA + acetoacetyl-CoA(4-) <-> 2 acetyl-CoA(4-) | intracellular | 2.3.1.16, 2.3.1.9 | HRM2_07720 or HRM2_10040 or HRM2_36610 or HRM2_45290 | -
MNXR4558_i: R04293 | H2O + quinolinate(2-) <-> cis,cis-2-amino-3-(3-oxoprop-1-enyl)but-2-enedioate | intracellular | - | - | -